# D-Amino acid metabolism - Helicobacter pylori SJM180
KEGG pathway hpm00470
Organism: Helicobacter pylori SJM180 (Prokaryotes > Bacteria > Campylobacterota > Helicobacter)
Projected from a reference pathway through KEGG orthologs, so not all of it need apply to this organism.
Class: Metabolism > Metabolism of other amino acids

Reactions
L-Alanine <=> D-Alanine (R00401, EC 5.1.1.1). Catalysed by alanine racemase: HPSJM_04795.
D-Alanine => D-Alanyl-D-alanine. ATP + 2 D-Alanine <=> ADP + Orthophosphate + D-Alanyl-D-alanine (R01150, EC 6.3.2.4). Catalysed by D-alanine-D-alanine ligase: ddl (HPSJM_03740).
D-Glutamate => UDP-N-acetylmuramoyl-L-alanyl-D-glutamate. ATP + UDP-N-acetylmuramoyl-L-alanine + D-Glutamate <=> ADP + Orthophosphate + UDP-N-acetylmuramoyl-L-alanyl-D-glutamate (R02783, EC 6.3.2.9). Catalysed by UDP-N-acetylmuramoylalanine--D-glutamate ligase: murD (HPSJM_02475).
L-Glutamate <=> D-Glutamate (R00260, EC 5.1.1.3). Catalysed by glutamate racemase: HPSJM_02775.
D-Phenylalanine => Phenylpyruvate. D-Phenylalanine + H2O + Quinone <=> Phenylpyruvate + Ammonia + Hydroquinone (R01374, EC 1.4.5.1). Catalysed by D-amino-acid dehydrogenase: HPSJM_04805.
LL-2,6-Diaminoheptanedioate <=> meso-2,6-Diaminoheptanedioate (R02735, EC 5.1.1.7). Catalysed by diaminopimelate epimerase: dapF (HPSJM_02865).
meso-2,6-Diaminoheptanedioate => L-Lysine. meso-2,6-Diaminoheptanedioate <=> L-Lysine + CO2 (R00451, EC 4.1.1.20). Catalysed by diaminopimelate decarboxylase: HPSJM_01565.
